Fatty acid biosynthesis in Hoylesella enoeca
Subsystem of 76123.5 (emmamglass/PATHGENN), a genome-scale metabolic model of Hoylesella enoeca. It holds 41 reactions and 22 genes.
The model file names no subsystems; reactions are grouped by the subsystem or pathway that their identifiers have in BiGG, VMH, KEGG or MetaCyc, so a group may be only a fragment of its pathway.
Identifiers like peo:AS203_01560 are KEGG genes, often of other species, which seem to stand in for this genome's matching genes.

1. (3R)-3-Hydroxypalmitoyl-[acyl-carrier-protein]:NADP+ oxidoreductase, EC 1.1.1.100, 2.3.1.85, 2.3.1.86
   NADP + R-3-hydroxypalmitoyl-acyl-carrierprotein- + 2 H+ <-> NADPH + 3-oxohexadecanoyl-acp  (cytosol)
   Genes: peo:AS203_01560 or peo:AS203_11610 or dwd:DSCW_59060 or peo:AS203_09605

2. 3-oxoacyl-[acyl-carrier-protein] synthase, EC 2.3.1.179, 2.3.1.180, 2.3.1.41
   Myristoyl-ACP + Malonyl-acyl-carrierprotein- <-> CO2 + 3-oxohexadecanoyl-acp + ACP  (cytosol)
   Genes: aok:A3BBH6_12050 or peo:AS203_11560 or pje:CRM71_11840 or peo:AS203_11605 or peo:AS203_10240

3. 3-oxo-hexanoyl-[acyl-carrier protein] synthase, EC 2.3.1.179, 2.3.1.180, 2.3.1.41
   Butyryl-ACP + Malonyl-acyl-carrierprotein- <-> CO2 + 3-Oxohexanoyl-[acp] + ACP  (cytosol)
   Genes: aok:A3BBH6_12050 or peo:AS203_11560 or pje:CRM71_11840 or peo:AS203_11605 or peo:AS203_10240

4. 3-Hydroxyhexanoyl-[Acyl-Carrier Protein] Reductase, EC 1.1.1.100, 2.3.1.85, 2.3.1.86
   D-3-Hydroxyhexanoyl-[acp] + NADP <-> 3-Oxohexanoyl-[acp] + NADPH  (cytosol)
   Genes: peo:AS203_01560 or peo:AS203_11610 or dwd:DSCW_59060 or peo:AS203_09605

5. 3-oxo-decanoyl-[acyl-carrier protein] synthase, EC 2.3.1.179, 2.3.1.180, 2.3.1.41
   Octanoyl-ACP + Malonyl-acyl-carrierprotein- <-> CO2 + 3-oxodecanoyl-acp + ACP  (cytosol)
   Genes: aok:A3BBH6_12050 or peo:AS203_11560 or pje:CRM71_11840 or peo:AS203_11605 or peo:AS203_10240

6. (3R)-3-Hydroxydecanoyl-[acyl-carrier-protein]:NADP+ oxidoreductase, EC 1.1.1.100, 2.3.1.85, 2.3.1.86
   (R)-3-Hydroxydecanoyl-[acyl-carrier protein] + NADP <-> 3-oxodecanoyl-acp + NADPH + H+  (cytosol)
   Genes: peo:AS203_01560 or peo:AS203_11610 or dwd:DSCW_59060 or peo:AS203_09605

7. Beta-Ketoacyl-Acp Synthetase, EC 2.3.1.179, 2.3.1.180, 2.3.1.41
   Dodecanoyl-ACP + Malonyl-acyl-carrierprotein- <-> CO2 + 3-oxotetradecanoyl-acp + ACP  (cytosol)
   Genes: aok:A3BBH6_12050 or peo:AS203_11560 or pje:CRM71_11840 or peo:AS203_11605 or peo:AS203_10240

8. 3-Oxo-Meristoyl-[Acyl-Carrier Protein] Reductase, EC 1.1.1.100, 2.3.1.85, 2.3.1.86
   HMA + NADP <-> 3-oxotetradecanoyl-acp + NADPH  (cytosol)
   Genes: peo:AS203_01560 or peo:AS203_11610 or dwd:DSCW_59060 or peo:AS203_09605

9. 3-oxo-octanoyl-[acyl-carrier protein] synthase, EC 2.3.1.179, 2.3.1.180, 2.3.1.41
   Hexanoyl-ACP + H+ + Malonyl-acyl-carrierprotein- <-> CO2 + 3-oxooctanoyl-acp + ACP  (cytosol)
   Genes: aok:A3BBH6_12050 or peo:AS203_11560 or pje:CRM71_11840 or peo:AS203_11605 or peo:AS203_10240

10. (3R)-3-Hydroxyoctanoyl-[acyl-carrier-protein]:NADP+ oxidoreductase, EC 1.1.1.100, 2.3.1.85, 2.3.1.86
   (R)-3-Hydroxyoctanoyl-[acyl-carrier protein] + NADP <-> 3-oxooctanoyl-acp + NADPH + H+  (cytosol)
   Genes: peo:AS203_01560 or peo:AS203_11610 or dwd:DSCW_59060 or peo:AS203_09605

11. Acetoacetyl-[Acyl-Carrier Protein] Synthase, EC 2.3.1.179, 2.3.1.180, 2.3.1.41
   Acetyl-ACP + Malonyl-acyl-carrierprotein- <-> CO2 + Acetoacetyl-ACP + ACP  (cytosol)
   Genes: aok:A3BBH6_12050 or peo:AS203_11560 or pje:CRM71_11840 or peo:AS203_11605 or peo:AS203_10240

12. (3R)-3-Hydroxybutanoyl-[acyl-carrier protein]:NADP+ oxidoreductase, EC 1.1.1.100, 2.3.1.85, 2.3.1.86
   (R)-3-Hydroxybutanoyl-[acyl-carrier protein] + NADP <-> Acetoacetyl-ACP + NADPH  (cytosol)
   Genes: peo:AS203_01560 or peo:AS203_11610 or dwd:DSCW_59060 or peo:AS203_09605

13. 3-oxo-dodecanoyl-[acyl-carrier protein] synthase, EC 2.3.1.179, 2.3.1.180, 2.3.1.41
   Decanoyl-ACP + Malonyl-acyl-carrierprotein- <-> CO2 + 3-oxododecanoyl-acp + ACP  (cytosol)
   Genes: aok:A3BBH6_12050 or peo:AS203_11560 or pje:CRM71_11840 or peo:AS203_11605 or peo:AS203_10240

14. 3-Oxo-Dodecanoyl-[Acyl-Carrier Protein] Reductase, EC 1.1.1.100, 2.3.1.85, 2.3.1.86
   D-3-Hydroxydodecanoyl-[acp] + NADP <-> 3-oxododecanoyl-acp + NADPH  (cytosol)
   Genes: peo:AS203_01560 or peo:AS203_11610 or dwd:DSCW_59060 or peo:AS203_09605

15. 3-Oxoacyl-[Acyl-Carrier-Protein] Synthase Homolog, EC 2.3.1.-, 2.3.1.179, 2.3.1.41
   hexadecanoyl-acp + H+ + Malonyl-acyl-carrierprotein- <-> 3-Oxostearoyl-[acp] + CO2 + ACP  (cytosol)
   Genes: aok:A3BBH6_12050 or peo:AS203_11560 or pje:CRM71_11840 or peo:AS203_11605 or peo:AS203_10240

16. Fatty-Acyl-Acp Hydrolase (N-C8:0), EC 3.1.2.-, 3.1.2.14
   H2O + Octanoyl-ACP <-> octanoate + H+ + ACP  (cytosol)
   Genes: peo:AS203_09570

17. Fatty-Acyl-Acp Hydrolase (N-C10:0), EC 3.1.2.-, 3.1.2.14
   H2O + Decanoyl-ACP <-> Decanoate + H+ + ACP  (cytosol)
   Genes: peo:AS203_09570

18. 3.1.2.21-RXN, EC 3.1.2.14
   H2O + Dodecanoyl-ACP <-> ddca + H+ + ACP  (cytosol)
   Genes: peo:AS203_09570

19. FabD, EC 2.3.1.39, 2.3.1.85, 2.3.1.86
   Malonyl-CoA + H+ + ACP <-> CoA + Malonyl-acyl-carrierprotein-  (cytosol)
   Genes: peo:AS203_08760

20. Fatty-Acid Synthase, EC 2.3.1.85, 2.3.1.86, 4.2.1.58
   (R)-3-Hydroxyoctanoyl-[acyl-carrier protein] <-> (2E)-Octenoyl-[acp] + H2O  (cytosol)
   Genes: peo:AS203_05210 or marb:CJ263_06065 or peo:AS203_11540

21. Enoyl-[Acyl-Carrier-Protein] Reductase (Nadph) (N-C8:0), EC 1.3.1.10, 1.3.1.39, 2.3.1.85
   NADPH + H+ + (2E)-Octenoyl-[acp] <-> NADP + Octanoyl-ACP  (cytosol)
   Genes: peo:AS203_11290

22. Trans Oct-2-Enoyl-[Acp] Reductase, EC 1.3.1.9, 2.3.1.86
   NAD + Octanoyl-ACP <-> NADH + H+ + (2E)-Octenoyl-[acp]  (cytosol)
   Genes: peo:AS203_11290

23. Fatty-Acid Synthase, EC 2.3.1.85, 2.3.1.86, 4.2.1.58
   D-3-Hydroxyhexanoyl-[acp] <-> (2E)-Hexenoyl-[acp] + H2O  (cytosol)
   Genes: peo:AS203_05210 or marb:CJ263_06065 or peo:AS203_11540

24. Enoyl-[Acyl-Carrier-Protein] Reductase (Nadph) (N-C6:0), EC 1.3.1.10, 1.3.1.39, 2.3.1.85
   NADPH + H+ + (2E)-Hexenoyl-[acp] <-> NADP + Hexanoyl-ACP  (cytosol)
   Genes: peo:AS203_11290

25. Trans Hex-2-Enoyl-[Acp]-Reductase, EC 1.3.1.9, 2.3.1.86
   NAD + Hexanoyl-ACP <-> NADH + H+ + (2E)-Hexenoyl-[acp]  (cytosol)
   Genes: peo:AS203_11290

26. Fatty-Acid Synthase, EC 2.3.1.85, 2.3.1.86, 4.2.1.58
   (R)-3-Hydroxydecanoyl-[acyl-carrier protein] <-> (2E)-Decenoyl-[acp] + H2O + H+  (cytosol)
   Genes: peo:AS203_05210 or marb:CJ263_06065 or peo:AS203_11540

27. 2enoyl-acp reductase (c10:0), EC 1.3.1.9, 2.3.1.86
   NAD + Decanoyl-ACP <-> NADH + 2 H+ + (2E)-Decenoyl-[acp]  (cytosol)
   Genes: peo:AS203_11290

28. Enoyl-[Acyl-Carrier-Protein] Reductase (Nadph) (N-C10:0), EC 1.3.1.10, 2.3.1.85
   NADPH + 2 H+ + (2E)-Decenoyl-[acp] <-> NADP + Decanoyl-ACP  (cytosol)
   Genes: peo:AS203_11290

29. Crotonoyl-[Acyl-Carrier-Protein] Hydratase, EC 4.2.1.58
   (R)-3-Hydroxybutanoyl-[acyl-carrier protein] <-> But-2-enoyl-[acyl-carrier protein] + H2O  (cytosol)
   Genes: peo:AS203_05210 or marb:CJ263_06065 or peo:AS203_11540

30. 2enoyl-acp reductase (c4:0), EC 1.3.1.9, 2.3.1.86
   NAD + Butyryl-ACP <-> NADH + 2 H+ + But-2-enoyl-[acyl-carrier protein]  (cytosol)
   Genes: peo:AS203_11290

31. Enoyl-[Acyl-Carrier-Protein] Reductase (Nadph) (N-C4:0), EC 1.3.1.10
   NADPH + 2 H+ + But-2-enoyl-[acyl-carrier protein] <-> NADP + Butyryl-ACP  (cytosol)
   Genes: peo:AS203_11290

32. Fatty-Acid Synthase, EC 2.3.1.85, 2.3.1.86, 4.2.1.58
   D-3-Hydroxydodecanoyl-[acp] <-> (2E)-Dodecenoyl-[acp] + H2O  (cytosol)
   Genes: peo:AS203_05210 or marb:CJ263_06065 or peo:AS203_11540

33. Trans Dodec-2-Enoyl-[Acp] Reductase, EC 1.3.1.9, 2.3.1.86
   NAD + Dodecanoyl-ACP <-> NADH + 2 H+ + (2E)-Dodecenoyl-[acp]  (cytosol)
   Genes: peo:AS203_11290

34. Enoyl-[Acyl-Carrier-Protein] Reductase (Nadph) (N-C12:0), EC 1.3.1.10, 1.3.1.39, 2.3.1.85
   NADPH + 2 H+ + (2E)-Dodecenoyl-[acp] <-> NADP + Dodecanoyl-ACP  (cytosol)
   Genes: peo:AS203_11290

35. Fatty-Acid Synthase, EC 2.3.1.85, 2.3.1.86, 4.2.1.59
   HMA <-> (2E)-Tetradecenoyl-[acp] + H2O  (cytosol)
   Genes: peo:AS203_05210 or marb:CJ263_06065 or peo:AS203_11540

36. C-acyltransferase(decarboxylating, oxoacyl- and enoyl-reducing), EC 1.3.1.9, 2.3.1.86
   NAD + Myristoyl-ACP <-> NADH + 2 H+ + (2E)-Tetradecenoyl-[acp]  (cytosol)
   Genes: peo:AS203_11290

37. C-acyltransferase(decarboxylating, oxoacyl- and enoyl-reducing and, EC 1.3.1.10, 2.3.1.85
   NADP + Myristoyl-ACP <-> NADPH + 2 H+ + (2E)-Tetradecenoyl-[acp]  (cytosol)
   Genes: peo:AS203_11290

38. Fatty-Acid Synthase, EC 2.3.1.85, 2.3.1.86, 4.2.1.61
   2 H+ + R-3-hydroxypalmitoyl-acyl-carrierprotein- <-> (2E)-Hexadecenoyl-[acp] + H2O  (cytosol)
   Genes: peo:AS203_05210 or marb:CJ263_06065 or peo:AS203_11540

39. Hexadecanoyl-[Acyl-Carrier Protein:Malonyl-Coa, EC 1.3.1.10, 2.3.1.85
   NADPH + H+ + (2E)-Hexadecenoyl-[acp] <-> NADP + hexadecanoyl-acp  (cytosol)
   Genes: peo:AS203_11290

40. 2enoyl-acp reductase (c16:0), EC 1.3.1.9, 2.3.1.86
   NAD + hexadecanoyl-acp <-> NADH + H+ + (2E)-Hexadecenoyl-[acp]  (cytosol)
   Genes: peo:AS203_11290

41. Acyl-Coenzyme A Ligase, EC 6.2.1.3
   Palmitate + ATP + CoA -> Palmitoyl-CoA + PPi + AMP + H+  (cytosol)
   Genes: peo:AS203_04735 or pih:UB51_18945 or ipo:Ilyop_2170 or peo:AS203_04740 or anb:ANA_C13054 or bgm:CAL15_20670 or peo:AS203_12100

Genes: peo:AS203_01560, peo:AS203_11610, dwd:DSCW_59060, peo:AS203_09605, peo:AS203_05210, marb:CJ263_06065, peo:AS203_11540, aok:A3BBH6_12050, peo:AS203_11560, pje:CRM71_11840, peo:AS203_11605, peo:AS203_10240, peo:AS203_11290, peo:AS203_04735, pih:UB51_18945, ipo:Ilyop_2170, peo:AS203_04740, anb:ANA_C13054, bgm:CAL15_20670, peo:AS203_12100, peo:AS203_09570, peo:AS203_08760